Phosphatidylcholine Biosynthesis PC(20:2(11Z,14Z)/20:3(8Z,11Z,14Z)) (SMP0087060, PW088079)

Organism: Rattus norvegicus
Category: Metabolic

Description:
Phosphatidylcholines (PC) are a class of phospholipids that incorporate a phosphocholine headgroup into a diacylglycerol backbone. They are the most abundant phospholipid in eukaryotic cell membranes and has both structural and signalling roles. In eukaryotes, there exist two phosphatidylcholine biosynthesis pathways: the Kennedy pathway and the methylation pathway. The Kennedy pathway begins with the direct phosphorylation of free choline into phosphocholine followed by conversion into CDP-choline and subsequently phosphatidylcholine. It is the major synthesis route in animals. The methylation pathway involves the 3 successive methylations of phosphatidylethanolamine to form phosphatidylcholine. The first reaction of the Kennedy pathway involves the cytosol-localized enzyme choline/ethanolamine kinase catalyzing the conversion of choline into phosphocholine. Second, choline-phosphate cytidylyltransferase, localized to the endoplasmic reticulum membrane, catalyzes the conversion of phosphocholine to CDP-choline. Last, choline/ethanolaminephosphotransferase catalyzes phosphatidylcholine biosynthesis from CDP-choline. It requires either magnesium or manganese ions as cofactors. A parallel Kennedy pathway forms phosphatidylethanolamine from ethanolamine - the only difference being a different enzyme, ethanolamine-phosphate cytidylyltransferase, catalyzing the second step. Phosphatidylethanolamine is also synthesized from phosphatidylserine in the mitochondrial membrane by phosphatidylserine decarboxylase. Phosphatidylethanolamine funnels into the methylation pathway in which phosphatidylethanolamine N-methyltransferase (PEMT) then catalyzes three sequential N-methylation steps to convert phosphatidylethanolamine to phosphatidylcholine. PEMT uses S-adenosyl-L-methionine as a methyl donor.

Proteins:
Phosphatidylethanolamine N-methyltransferase (Pemt, Q08388); Phosphatidylserine decarboxylase proenzyme, mitochondrial (Pisd, D3ZAW2); Choline-phosphate cytidylyltransferase A (Pcyt1a, P19836); Ethanolamine-phosphate cytidylyltransferase (Pcyt2, O88637); Choline kinase alpha (Chka, Q01134); Cholinephosphotransferase 1 (Chpt1, Q66H21)

Metabolites:
Adenosine diphosphate; Adenosine triphosphate; CDP-Choline; CDP-Ethanolamine; Carbon dioxide; Choline; Cytidine monophosphate; Cytidine triphosphate; DG(20:2(11Z,14Z)/20:3(8Z,11Z,14Z)/0:0); Ethanolamine; Hydrogen Ion; O-Phosphoethanolamine; PC(20:2(11Z,14Z)/20:3(8Z,11Z,14Z)); PE(20:2(11Z,14Z)/20:3(8Z,11Z,14Z)); PE-NMe(20:2(11Z,14Z)/20:3(8Z,11Z,14Z)); PE-NMe2(20:2(11Z,14Z)/20:3(8Z,11Z,14Z)); PS(20:2(11Z,14Z)/20:3(8Z,11Z,14Z)); Phosphorylcholine; Pyrophosphate; S-Adenosylhomocysteine; S-Adenosylmethionine

Reactions and transport:
1. PS(20:2(11Z,14Z)/20:3(8Z,11Z,14Z)) => PE(20:2(11Z,14Z)/20:3(8Z,11Z,14Z)) + Carbon dioxide; catalysed by Phosphatidylserine decarboxylase proenzyme, mitochondrial (Pisd)
2. Transport: PE(20:2(11Z,14Z)/20:3(8Z,11Z,14Z)) [Endoplasmic Reticulum Membrane] => PE(20:2(11Z,14Z)/20:3(8Z,11Z,14Z)) [Mitochondrial membrane]
3. Transport: PE(20:2(11Z,14Z)/20:3(8Z,11Z,14Z)) [Mitochondrial Inner Membrane] => PE(20:2(11Z,14Z)/20:3(8Z,11Z,14Z)) [Mitochondrial membrane]
4. PE(20:2(11Z,14Z)/20:3(8Z,11Z,14Z)) + S-Adenosylmethionine => S-Adenosylhomocysteine + PE-NMe(20:2(11Z,14Z)/20:3(8Z,11Z,14Z)); catalysed by Phosphatidylethanolamine N-methyltransferase (Pemt)
5. PE-NMe(20:2(11Z,14Z)/20:3(8Z,11Z,14Z)) + S-Adenosylmethionine => PE-NMe2(20:2(11Z,14Z)/20:3(8Z,11Z,14Z)) + S-Adenosylhomocysteine; catalysed by Phosphatidylethanolamine N-methyltransferase (Pemt); EC 2.1.1.71
6. PE-NMe2(20:2(11Z,14Z)/20:3(8Z,11Z,14Z)) + S-Adenosylmethionine => S-Adenosylhomocysteine + PC(20:2(11Z,14Z)/20:3(8Z,11Z,14Z)); catalysed by Phosphatidylethanolamine N-methyltransferase (Pemt); EC 2.1.1.71
7. Transport: PC(20:2(11Z,14Z)/20:3(8Z,11Z,14Z)) [Endoplasmic Reticulum Membrane] => PC(20:2(11Z,14Z)/20:3(8Z,11Z,14Z)) [Mitochondrial membrane]
8. Ethanolamine + Adenosine triphosphate => Adenosine diphosphate + Hydrogen Ion + O-Phosphoethanolamine; catalysed by Choline/ethanolamine kinase (Chka); EC 2.7.1.82
9. Cytidine triphosphate + O-Phosphoethanolamine => CDP-Ethanolamine + Pyrophosphate; catalysed by Ethanolamine-phosphate cytidylyltransferase (Pcyt2); EC 2.7.7.14
10. CDP-Ethanolamine + DG(20:2(11Z,14Z)/20:3(8Z,11Z,14Z)/0:0) => Cytidine monophosphate + PE(20:2(11Z,14Z)/20:3(8Z,11Z,14Z)); catalysed by Cholinephosphotransferase 1 (Chpt1)
11. Choline + Adenosine triphosphate => Adenosine diphosphate + Phosphorylcholine; catalysed by Choline/ethanolamine kinase (Chka)
12. Cytidine triphosphate + Phosphorylcholine => CDP-Choline + Pyrophosphate; catalysed by Choline-phosphate cytidylyltransferase (Pcyt1a); EC 2.7.7.15
13. CDP-Choline + DG(20:2(11Z,14Z)/20:3(8Z,11Z,14Z)/0:0) => Cytidine monophosphate + Hydrogen Ion + PC(20:2(11Z,14Z)/20:3(8Z,11Z,14Z)); catalysed by Cholinephosphotransferase 1 (Chpt1)